One carbon pool by folate in Sphingomonas sp. Leaf34
Subsystem of Sphingomonas_sp__Leaf34_SEED_model (roschlec/phdproject), a genome-scale metabolic model of Sphingomonas sp. Leaf34. It holds 11 reactions and 8 genes.
The model file names no subsystems; reactions are grouped by the subsystem or pathway that their identifiers have in BiGG, VMH, KEGG or MetaCyc, so a group may be only a fragment of its pathway.

reaction | equation | compartment | EC | gene rule | PMID
5-methyltetrahydrofolate:NADP+ oxidoreductase | NADP + 5-Methyltetrahydrofolate <-> NADPH + H+ + 5-10-Methylenetetrahydrofolate | cytosol_0 | 1.5.1.20 | fig|1736216.4.peg.2361 | -
5,10-methylenetetrahydrofolate:NADP+ oxidoreductase | NADP + 5-10-Methylenetetrahydrofolate <-> NADPH + 5-10-Methenyltetrahydrofolate | cytosol_0 | 1.5.1.5 | fig|1736216.4.peg.743 and fig|1736216.4.peg.743 | -
5,10-Methenyltetrahydrofolate 5-hydrolase(decyclizing) | H2O + 5-10-Methenyltetrahydrofolate <-> H+ + 10-Formyltetrahydrofolate | cytosol_0 | 3.5.4.9 | fig|1736216.4.peg.1274 or (fig|1736216.4.peg.743 and fig|1736216.4.peg.743) | -
Formate:tetrahydrofolate ligase (ADP-forming) | ATP + Formate + Tetrahydrofolate <-> ADP + Phosphate + 10-Formyltetrahydrofolate | cytosol_0 | 6.3.4.3 | fig|1736216.4.peg.1274 | -
rxn03005 | 2 H+ + Tetrahydrofolate + N-Formyl-GAR <-> H2O + 5-10-Methenyltetrahydrofolate + GAR | cytosol_0 | 2.1.2.2 | fig|1736216.4.peg.1303 | -
S Aminomethyldihydrolipoylprotein 6S tetrahydrofolate aminomethyltransferase ammonia forming | H2O + 5-10-Methenyltetrahydrofolate <-> H+ + 5-Formyltetrahydrofolate | cytosol_0 | 2.1.2.10 | fig|1736216.4.peg.1303 | -
5-Formyltetrahydrofolate:L-glutamate N-formiminotransferase | L-Glutamate + 5-Formyltetrahydrofolate <-> H+ + Tetrahydrofolate + N-Formyl-L-glutamate | cytosol_0 | 2.1.2.5 | fig|1736216.4.peg.2442 | -
5,6,7,8-Tetrahydrofolate:NADP+ oxidoreductase | NADP + Tetrahydrofolate <-> NADPH + H+ + Dihydrofolate | cytosol_0 | 1.5.1.3 | fig|1736216.4.peg.2320 or fig|1736216.4.peg.3012 | -
Dihydrofolate:NADP+ oxidoreductase | NADP + Dihydrofolate <-> NADPH + H+ + Folate | cytosol_0 | 1.5.1.3 | fig|1736216.4.peg.2320 or fig|1736216.4.peg.3012 | -
5-Formyltetrahydrofolate cyclo-ligase (ADP-forming) | ATP + 5-Formyltetrahydrofolate -> ADP + Phosphate + 5-10-Methenyltetrahydrofolate | cytosol_0 | 6.3.3.2 | fig|1736216.4.peg.1890 | -
5-methyltetrahydrofolate:NAD+ oxidoreductase | NAD + 5-Methyltetrahydrofolate <-> NADH + H+ + 5-10-Methylenetetrahydrofolate | cytosol_0 | 1.5.1.20 | fig|1736216.4.peg.2361 | -